One subsystem of target_model_Cluster22_nrps (kaist-sbml/gem), a genome-scale metabolic model of an organism or community that the file does not name: 7 reactions and 22 genes.

reaction | equation | compartment | EC | gene rule | PMID
L-alanine dehydrogenase | H2O + L-Alanine + NAD+ -> Ammonium + Pyruvate + NADH + H+ | cytoplasm | 1.4.1.1 | SAP1_RS33545 | -
L-alanine transaminase | 2-Oxoglutarate + L-Alanine <-> Pyruvate + L-Glutamate | cytoplasm | 2.6.1.2 | SAP1_RS17065 or SAP1_RS25410 or SAP1_RS10605 | -
3-Aminopropanoate:2-oxoglutarate aminotransferase | beta-Alanine + 2-Oxoglutarate <-> L-Glutamate + Malonate semialdehyde | cytoplasm | - | SAP1_RS23595 or SAP1_RS11990 or SAP1_RS10325 or SAP1_RS36625 or SAP1_RS17755 or SAP1_RS13505 or SAP1_RS12905 or SAP1_RS34840 or SAP1_RS08745 or SAP1_RS13645 or SAP1_RS36875 or SAP1_RS23595 or SAP1_RS11990 or SAP1_RS10325 or SAP1_RS36625 or SAP1_RS17755 or SAP1_RS13505 or SAP1_RS12905 or SAP1_RS08745 or SAP1_RS13645 or SAP1_RS36875 or SAP1_RS36525 | -
aspartate transaminase | L-Aspartate + 2-Oxoglutarate <-> Oxaloacetate + L-Glutamate | cytoplasm | 2.6.1.1 | SAP1_RS17065 or SAP1_RS23410 or SAP1_RS25410 or SAP1_RS10605 | -
alanine racemase | L-Alanine <-> D-Alanine | cytoplasm | 5.1.1.1 | SAP1_RS25710 | -
asparagine synthase (glutamine-hydrolysing) | H2O + L-Aspartate + L-Glutamine + ATP -> Diphosphate + H+ + AMP + L-Asparagine + L-Glutamate | cytoplasm | 6.3.5.4 | SCO0386 | -
L-aspartate oxidase | H2O + L-Aspartate + O2 -> Ammonium + Hydrogen peroxide + Oxaloacetate | cytoplasm | 1.4.3.16, 1.4.3.2 | SAP1_RS24285 or SAP1_RS17635 or SAP1_RS16530 | -

Subsystem: Alanine and Aspartate Metabolism